Opitutus_sp_GAS368 (AuReMe/HoloInteract): Reactions with no subsystem (part 1 of 2)
Organism: Opitutus sp. GAS368
311 reactions and 313 genes.

1. GDP-L-fucose synthase
   GDP-4-dehydro-α-D-rhamnose + NADPH + H+ => GDP-β-L-fucose + NADP+  (cytosol)
   Genes: BLU29_RS02335

2. OsmC family protein
   a reduced thioredoxin + an organic hydroperoxide => an oxidized thioredoxin + H2O + an alcohol  (cytosol)
   Genes: (BLU29_RS07560) or (BLU29_RS03355)

3. zinc-binding alcohol dehydrogenase
   an alcohol + NADP+ <=> an aldehyde + NADPH + H+  (cytosol)
   Genes: (BLU29_RS14975) or (BLU29_RS10460)

4. zinc-binding alcohol dehydrogenase
   a primary alcohol + NAD+ <=> an aldehyde + NADH + H+  (cytosol)
   Genes: (BLU29_RS14975) or (BLU29_RS10460)

5. NADH-quinone oxidoreductase subunit NuoB
   an electron-transfer quinone + NADH + H+ => an electron-transfer quinol + NAD+  (cytosol)
   Genes: (BLU29_RS09820) or (BLU29_RS09865) or (BLU29_RS09870)

6. dihydrolipoyl dehydrogenase
   a [lipoyl-carrier protein]-N6-[(R)-dihydrolipoyl]-L-lysine + NAD+ => a [lipoyl-carrier protein]-N6-[(R)-lipoyl]-L-lysine + NADH + H+  (cytosol)
   Genes: (BLU29_RS02180) or (BLU29_RS01130)

7. peptide-methionine (R)-S-oxide reductase MsrB
   a protein-L-methionine-(R)-S-oxide + a reduced thioredoxin => a [protein]-L-methionine + an oxidized thioredoxin + H2O  (cytosol)
   Genes: BLU29_RS09155

8. HAD family hydrolase
   an (S)-2-halocarboxylate + H2O => a (2R)-2-hydroxyfatty acid + a halide anion + H+  (cytosol)
   Genes: (BLU29_RS03880) or (BLU29_RS02190) or (BLU29_RS05090)

9. isoprenylcysteine carboxylmethyltransferase family protein
   S-adenosyl-L-methionine + a [protein] C-terminal S-farnesyl-L-cysteine => a [protein] C-terminal S-farnesyl-L-cysteine methyl ester + S-adenosyl-L-homocysteine  (cytosol)
   Genes: BLU29_RS06930

10. arylamine N-acetyltransferase
   an N-hydroxy-arylamine + acetyl-CoA => an N-acetoxyarylamine + CoA  (cytosol)
   Genes: BLU29_RS06470

11. tRNA-uridine aminocarboxypropyltransferase
   S-adenosyl-L-methionine + a uridine47 in tRNAPhe => a 3-[(3S)-3-amino-3-carboxypropyl]-uridine47 in tRNAPhe + S-methyl-5'-thioadenosine + H+  (cytosol)
   Genes: BLU29_RS08665

12. protein histidine kinase
   ATP + a [protein]-L-histidine => ADP + H+ + a [protein]-N-phospho-L-histidine  (cytosol)
   Genes: (BLU29_RS04980) or (BLU29_RS15845) or (BLU29_RS05200) or (BLU29_RS06580) or (BLU29_RS06550) or (BLU29_RS14085) or (BLU29_RS02805) or (BLU29_RS05975) or (BLU29_RS04470) or (BLU29_RS01725) or (BLU29_RS07980)

13. phosphoenolpyruvate--protein phosphotransferase
   phosphoenolpyruvate + an [HPr]-L-histidine => pyruvate + an [HPr protein]-Nπ-phospho-L-histidine  (cytosol)
   Genes: BLU29_RS11105

14. 3-oxoacid CoA-transferase
   succinyl-CoA + a 3-oxoacid <=> succinate + a 2,3,4-saturated 3-oxoacyl-CoA  (cytosol)
   Genes: BLU29_RS18740

15. all-trans-retinyl-palmitate hydrolase
   all-trans-retinyl palmitate + H2O => H+ + all-trans-retinol + palmitate  (cytosol)
   Genes: BLU29_RS03870

16. acetylxylan esterase
   acetylxylan + H2O => a (1→4)-β-D-xylan + acetate  (cytosol)
   Genes: BLU29_RS03740

17. RXN-22319
   acetic acid <=> H+ + acetate  (cytosol)

18. acyloxyacyl hydrolase
   a 3-(acyloxy)acyl group of bacterial toxin + H2O => a 3-hydroxyacyl group of bacterial toxin + a fatty acid + H+  (cytosol)
   Genes: BLU29_RS09705

19. bifunctional oligoribonuclease/PAP phosphatase NrnA
   a double-stranded oligonucleotide + H2O => a nucleoside 5'-monophosphate  (cytosol)
   Genes: BLU29_RS13210

20. ribonuclease D
   a tRNA precursor + H2O => a tRNA + a nucleoside 5'-monophosphate  (cytosol)
   Genes: BLU29_RS07120

21. type II site-specific deoxyribonuclease
   a double stranded DNA + H2O => a double stranded DNA with 5'-terminal phosphate  (cytosol)
   Genes: BLU29_RS08225

22. Holliday junction resolvase RuvX
   DNA combined with exogenous DNA to form a recombinational junction + H2O => resolution of recombinational junction formation of two intact strands  (cytosol)
   Genes: (BLU29_RS00730) or (BLU29_RS13730)

23. ribonuclease III
   RNase III mRNA processing substrate + 2 H2O => RNase III processing product mRNA + 2 an mRNA fragment  (cytosol)
   Genes: BLU29_RS17670

24. RNA-DNA hybrid ribonuclease
   a RNA-DNA hybrid + H2O => DNA + a nucleoside 5'-monophosphate  (cytosol)
   Genes: (BLU29_RS02415) or (BLU29_RS02425)

25. beta-galactosidase
   a β-D-galactoside + H2O => a non galactosylated galactose acceptor + Galactose  (cytosol)
   Genes: BLU29_RS05375

26. RXN-14409
   aldehydo-D-galactose <=> Galactose  (cytosol)

27. DNA-3-methyladenine glycosylase
   an alkylated DNA + H2O => a DNA containing an apurinic/apyrimidinic site + an alkylated nucleobase  (cytosol)
   Genes: (BLU29_RS00085) or (BLU29_RS06830) or (BLU29_RS16010)

28. endonuclease III
   a DNA containing an apurinic/apyrimidinic site => a DNA with 3'-terminal unsaturated sugar + a 5'-phospho-[DNA] + H+  (cytosol)
   Genes: BLU29_RS05000

29. NAD-dependent DNA ligase LigA
   a 5'-phospho-[DNA] + a [DNA]-3'-hydroxyl + NAD+ => a deoxyribonucleic acid + AMP + β-nicotinamide D-ribonucleotide + H+  (cytosol)
   Genes: BLU29_RS13480

30. DNA polymerase IV
   a 2'-deoxyribonucleoside 5'-triphosphate + a deoxyribonucleic acid => diphosphate + a deoxyribonucleic acid  (cytosol)
   Genes: (BLU29_RS16285) or (BLU29_RS07325) or (BLU29_RS16095) or (BLU29_RS07675) or (BLU29_RS16935) or (BLU29_RS02060) or (BLU29_RS01425) or (BLU29_RS02450)

31. DNA polymerase IV
   a 2'-deoxyribonucleoside 5'-triphosphate + a deoxyribonucleic acid => a deoxyribonucleic acid + 2 phosphate  (cytosol)
   Genes: (BLU29_RS07325) or (BLU29_RS16095) or (BLU29_RS16935) or (BLU29_RS02060) or (BLU29_RS01425) or (BLU29_RS02450)

32. DNA polymerase
   a deoxyribonucleic acid + H2O => a 2'-deoxyribonucleoside 5'-monophosphate  (cytosol)
   Genes: (BLU29_RS16935) or (BLU29_RS16095) or (BLU29_RS02060) or (BLU29_RS01425)

33. oxidized purine nucleobase lesion DNA N-glycosylase
   a ring-opened 7-methylguanine in DNA + H2O => 2,6-diamino-4-hydroxy-5-(N-methyl)formamidopyrimidine + a 5'-phospho-[DNA] + a [DNA]-nucleotide-3'-phosphate + 4-oxo-2-pentenal + 2 H+  (cytosol)
   Genes: BLU29_RS10800

34. type I methionyl aminopeptidase
   a peptide with an N-terminal L-methionine + H2O => L-methionine + a peptide  (cytosol)
   Genes: BLU29_RS04055

35. L-methionine S-oxide reductase (H2O2)
   L-methionine + hydrogen peroxide => L-methionine S-oxide + H2O  (cytosol)

36. amino-acid N-acetyltransferase
   L-methionine + acetyl-CoA => N-acetyl-L-methionine + CoA + H+  (cytosol)
   Genes: (BLU29_RS16975) or (BLU29_RS05910)

37. RXN0-7187
   L-methionine + hydrogen peroxide => L-methionine-(S)-S-oxide + H2O  (cytosol)

38. L-methionine:thioredoxin-disulfide S-oxidoreductase
   L-methionine-(S)-S-oxide + a reduced thioredoxin => L-methionine + an oxidized thioredoxin + H2O  (cytosol)
   Genes: BLU29_RS04330

39. RXN0-7188
   L-methionine + hydrogen peroxide => L-methionine-(R)-S-oxide + H2O  (cytosol)

40. L-methionine-(R)-S-oxide reductase
   L-methionine-(R)-S-oxide + a reduced thioredoxin => L-methionine + an oxidized thioredoxin + H2O  (cytosol)
   Genes: BLU29_RS02385

41. peptidase T
   a tripeptide + H2O => a proteinogenic amino acid + a dipeptide  (cytosol)
   Genes: BLU29_RS03160

42. dipeptidase
   H2O + a dipeptide => 2 a proteinogenic amino acid  (cytosol)
   Genes: BLU29_RS10180

43. signal peptidase I
   a peptide with a leader sequence + H2O => a peptide + a leader sequence  (cytosol)
   Genes: BLU29_RS16200

44. A24 family peptidase
   a type IV prepilin + H2O => a [protein] C-terminal glycine + an N-terminal L-phenylalanyl-[type IV prepilin]  (cytosol)
   Genes: BLU29_RS06725

45. peptide deformylase
   H2O + an N-formyl-L-methionylaminoacyl-tRNA => a L-methionylaminoacyl-tRNA + formate  (cytosol)
   Genes: BLU29_RS02995

46. peptide deformylase
   a [protein] N-terminal-formyl-L-methionine + H2O => an N-terminal L-methionyl-[protein] + formate  (cytosol)
   Genes: BLU29_RS02995

47. histone deacetylase
   a [histone]-N6-acetyl-L-lysine + H2O => a [histone]-L-lysine + acetate  (cytosol)
   Genes: BLU29_RS07115

48. ABC-type nitrate transporter
   nitrate [extracellular] + ATP [cytosol] + H2O [cytosol] => nitrate [cytosol] + ADP [cytosol] + phosphate [cytosol] + H+ [cytosol]
   Genes: BLU29_RS00775

49. HAD family hydrolase
   an (S)-2-halocarboxylate + H2O => an (S)-2-hydroxycarboxylate + a halide anion + H+  (cytosol)
   Genes: (BLU29_RS03880) or (BLU29_RS02190) or (BLU29_RS05090)

50. phosphatase
   4-nitrophenyl phosphate + H2O => 4-nitrophenol + phosphate + H+  (cytosol)
   Genes: (BLU29_RS13810) or (BLU29_RS00265) or (BLU29_RS02245)

51. DNA topoisomerase type II (double strand cut, ATP-hydrolyzing)
   a double stranded DNA + ATP => a negatively supercoiled DNA + ADP + phosphate  (cytosol)
   Genes: (BLU29_RS03440) or (BLU29_RS09440) or (BLU29_RS09435)

52. DNA gyrase/topoisomerase IV subunit A
   a negatively supercoiled DNA => a relaxed DNA  (cytosol)
   Genes: BLU29_RS03440

53. Asp-tRNA(Asn)/Glu-tRNA(Gln) amidotransferase subunit GatC
   L-glutamine + an L-aspartyl-[tRNAAsn] + ATP + H2O => H+ + L-glutamate + an L-asparaginyl-[tRNAAsn] + phosphate + ADP  (cytosol)
   Genes: (BLU29_RS12780) or (BLU29_RS12795) or (BLU29_RS12785)

54. L-asparaginyl-tRNAasn hydrolase
   an L-asparaginyl-[tRNAAsn] + H2O => L-asparagine + tRNAAsn + H+  (cytosol)
   Genes: (BLU29_RS12275) or (BLU29_RS15330)

55. glutamate-cysteine ligase
   L-glutamate + L-alanine + ATP => γ-L-glutamyl-D-alanine + ADP + phosphate + H+  (cytosol)
   Genes: BLU29_RS07585

56. tetrahydrofolylpolyglutamate synthase
   a (6S)-5-formyltetrahydrofolate + ATP + L-glutamate => a (6S)-5-formyltetrahydrofolate + ADP + phosphate  (cytosol)
   Genes: BLU29_RS14320

57. tRNA-queuosine glutamyltransferase
   queuosine at position 34 of a tRNAAsp + ATP + L-glutamate => glutamyl-queuosine at position 34 of a tRNAAsp + AMP + diphosphate + 2 H+  (cytosol)
   Genes: BLU29_RS10880

58. Asp-tRNA(Asn)/Glu-tRNA(Gln) amidotransferase subunit GatB
   L-glutamine + an L-glutamyl-[tRNAGln] + ATP + H2O => ADP + L-glutamate + an L-glutaminyl-[tRNAGln] + phosphate + H+  (cytosol)
   Genes: (BLU29_RS12780) or (BLU29_RS12795) or (BLU29_RS12785)

59. ATPase-coupled phosphate ion transmembrane transporter
   ATP [cytosol] + phosphate [extracellular] + H2O [cytosol] => ADP [cytosol] + 2 phosphate [cytosol] + H+ [cytosol]
   Genes: (BLU29_RS01615) or (BLU29_RS01605) or (BLU29_RS01610)

60. ABC transporter ATP-binding protein
   ATP [cytosol] + an aliphatic sulfonate [extracellular] + H2O [cytosol] => an aliphatic sulfonate [cytosol] + ADP [cytosol] + phosphate [cytosol] + H+ [cytosol]
   Genes: (BLU29_RS16995) or (BLU29_RS18255) or (BLU29_RS18260)

61. ABC transporter ATP-binding protein
   taurine [extracellular] + ATP [cytosol] + H2O [cytosol] => taurine [cytosol] + ADP [cytosol] + phosphate [cytosol] + H+ [cytosol]
   Genes: BLU29_RS02670

62. acetyl-CoA hydrolase/transferase C-terminal domain-containing protein
   H2O + acetyl-CoA => H+ + acetate + CoA  (cytosol)
   Genes: BLU29_RS14275

63. acylphosphatase
   H2O + an acyl phosphate => phosphate + a carboxylate + H+  (cytosol)
   Genes: (BLU29_RS17335) or (BLU29_RS14225)

64. adenylate/guanylate cyclase domain-containing protein
   ATP => cyclic-AMP + diphosphate  (cytosol)
   Genes: (BLU29_RS01945) or (BLU29_RS16750) or (BLU29_RS11855) or (BLU29_RS04345) or (BLU29_RS15710) or (BLU29_RS08575) or (BLU29_RS18380)

65. amidase
   a monocarboxylic acid amide + H2O => a monocarboxylate + ammonium  (cytosol)
   Genes: (BLU29_RS10695) or (BLU29_RS17000)

66. aminoacyl-tRNA hydrolase
   H2O + an N-modified aminoacyl-[tRNA] => an uncharged tRNA + an N-modified amino acid + H+  (cytosol)
   Genes: (BLU29_RS12275) or (BLU29_RS15330)

67. arylamine N-acetyltransferase
   an arylamine + acetyl-CoA => an N-acetylarylamine + CoA  (cytosol)
   Genes: BLU29_RS06470

68. arylesterase
   a phenyl acetate + H2O => a phenol + acetate + H+  (cytosol)
   Genes: BLU29_RS11870

69. sulfuric ester hydrolase
   an aryl sulfate + H2O => H+ + a phenol + sulfate  (cytosol)
   Genes: BLU29_RS02945

70. subclass B3 metallo-beta-lactamase
   a β-lactam + H2O => a substituted β-amino acid + H+  (cytosol)
   Genes: BLU29_RS16475

71. cob(I)yrinic acid a,c-diamide adenosyltransferase
   2 ATP + 2 cob(II)inamide + a [reduced flavoprotein] => 2 adenosylcobinamide + 2 triphosphate + an [oxidized flavoprotein] + 2 H+  (cytosol)
   Genes: BLU29_RS03000

72. carboxylic ester hydrolase
   H2O + a carboxylic ester => an alcohol + a carboxylate + H+  (cytosol)
   Genes: BLU29_RS03870

73. NAD-dependent dihydropyrimidine dehydrogenase subunit PreA
   5,6-dihydrouracil + NAD+ <=> uracil + NADH + H+  (cytosol)
   Genes: BLU29_RS09560

74. protein-disulfide reductase
   a [disulfide-bond carrier protein] carrying a disulfide bond + a protein with reduced L-cysteine residues => a [disulfide-bond carrier protein] with reduced L-cysteine residues + a protein with a disulfide bond  (cytosol)
   Genes: BLU29_RS06965

75. DNA cytosine methyltransferase
   S-adenosyl-L-methionine + a cytosine in DNA => a 5-methylcytosine in DNA + S-adenosyl-L-homocysteine + H+  (cytosol)
   Genes: BLU29_RS03470

76. gamma-glutamyltransferase
   a 5-L-glutamyl-[peptide] + an amino acid => an α-(5-L-glutamyl)-amino acid + a peptide + 2 H+  (cytosol)
   Genes: (BLU29_RS06815) or (BLU29_RS06485)

77. glucose isomerase
   α-D-glucopyranose <=> α-D-fructofuranose  (cytosol)
   Genes: (BLU29_RS05435) or (BLU29_RS10595)

78. alpha-D-Glucose 6-phosphate ketol-isomerase
   α-D-glucose 6-phosphate <=> β-D-glucose 6-phosphate  (cytosol)

79. adenylate/guanylate cyclase domain-containing protein
   GTP => cyclic-GMP + diphosphate  (cytosol)
   Genes: (BLU29_RS01945) or (BLU29_RS16750) or (BLU29_RS11855) or (BLU29_RS04345) or (BLU29_RS15710) or (BLU29_RS08575) or (BLU29_RS18380)

80. lactate racemase
   (S)-lactate <=> (R)-lactate  (cytosol)
   Genes: BLU29_RS08715

81. D-2-hydroxyacid dehydrogenase
   an oxidized electron carrier + (R)-lactate => pyruvate + a reduced two electron carrier  (cytosol)
   Genes: (BLU29_RS14720) or (BLU29_RS14790) or (BLU29_RS08835) or (BLU29_RS14765)

82. tRNA 2-thiouridine(34) synthase MnmA
   a uridine34 in tRNA + a [protein]-S-sulfanyl-L-cysteine + ATP + a reduced two electron carrier => AMP + diphosphate + an oxidized electron carrier + H+ + a 2-thiouridine34 in tRNA + a [protein]-L-cysteine  (cytosol)
   Genes: BLU29_RS01230

83. methylated-DNA--[protein]-cysteine S-methyltransferase
   an O6-methylguanine in DNA + a [protein]-L-cysteine => a guanine in DNA + a [protein]-S-methyl-L-cysteine  (cytosol)
   Genes: (BLU29_RS00080) or (BLU29_RS05500)

84. RXN-17633
   methylglyoxal + a [protein]-L-cysteine => an S-(1-hydroxy-2-oxopropyl)-[protein]-L-cysteine  (cytosol)

85. methylated-DNA--[protein]-cysteine S-methyltransferase
   a DNA methyl phosphotriester + a [protein]-L-cysteine => a deoxyribonucleic acid + a [protein]-S-methyl-L-cysteine + H+  (cytosol)
   Genes: (BLU29_RS00080) or (BLU29_RS05500)

86. methylated-DNA--[protein]-cysteine S-methyltransferase
   an O4-methylthymine in DNA + a [protein]-L-cysteine => a thymine in DNA + a [protein]-S-methyl-L-cysteine  (cytosol)
   Genes: (BLU29_RS00080) or (BLU29_RS05500)

87. tRNA uridine-5-carboxymethylaminomethyl(34) synthesis GTPase MnmE
   a 2-thiouridine34 in tRNA + a 5,10-methylenetetrahydrofolate + ammonium + GTP + H2O => a 5-(aminomethyl)-2-thiouridine34 in tRNA + a 7,8-dihydrofolate + GDP + phosphate  (cytosol)
   Genes: (BLU29_RS07000) or (BLU29_RS06995)

88. cysteine desulfurase
   L-cysteine + a carboxy-adenylated-[ThiS sulfur-carrier protein] + a reduced two electron carrier => L-alanine + a thiocarboxylated-[ThiS sulfur-carrier protein] + AMP + an oxidized electron carrier + 2 H+  (cytosol)
   Genes: BLU29_RS09570

89. tRNA (N6-isopentenyl adenosine(37)-C2)-methylthiotransferase MiaB
   2 S-adenosyl-L-methionine + N6-(3-methylbut-2-en-1-yl)-adenosine37 in tRNA + a sulfurated + a reduced two electron carrier => 2-(methylsulfanyl)-N6-prenyladenosine37 in tRNA + S-adenosyl-L-homocysteine + an unsulfurated + 5'-deoxyadenosine + L-methionine + an oxidized electron carrier + 2 H+  (cytosol)
   Genes: BLU29_RS07225

90. 30S ribosomal protein S12 methylthiotransferase RimO
   2 S-adenosyl-L-methionine + a [ribosomal protein S12] L-aspartate89 + a sulfurated + a reduced two electron carrier => a [ribosomal protein S12]-3-methylsulfanyl-L-aspartate89 + S-adenosyl-L-homocysteine + an unsulfurated + L-methionine + 5'-deoxyadenosine + an oxidized electron carrier + 2 H+  (cytosol)
   Genes: BLU29_RS13715

91. RXN-22604
   (R)-lactate + H+ <=> (R)-lactic acid  (cytosol)

92. LacR
   (R)-lactic acid <=> (S)-lactic acid  (cytosol)

93. methylglyoxal synthase
   glycerone phosphate => methylglyoxal + phosphate  (cytosol)
   Genes: BLU29_RS08985

94. methionyl-tRNA formyltransferase
   an N10-formyltetrahydrofolate + an L-methionyl-[initiator tRNAMet] => a tetrahydrofolate + an N-formyl-L-methionyl-[initiator tRNAmet] + H+  (cytosol)
   Genes: BLU29_RS16655

95. nucleotide pyrophosphohydrolase
   a nucleoside triphosphate + H2O => a nucleoside 5'-monophosphate + diphosphate + H+  (cytosol)
   Genes: (BLU29_RS16320) or (BLU29_RS10845)

96. FKBP-type peptidyl-prolyl cis-trans isomerase
   a [protein]-L-proline (ω = 180) <=> a [protein]-L-proline (ω = 0)  (cytosol)
   Genes: (BLU29_RS11890) or (BLU29_RS03095) or (BLU29_RS01535) or (BLU29_RS18515) or (BLU29_RS11235) or (BLU29_RS00955) or (BLU29_RS06660) or (BLU29_RS00755) or (BLU29_RS07965) or (BLU29_RS17680) or (BLU29_RS12175) or (BLU29_RS08675)

97. Phenylpyruvate keto-enol-isomerase
   3-phenyl-2-oxopropanoate <=> enol-phenylpyruvate  (cytosol)

98. prephenate dehydrogenase (NADP+)
   prephenate + NADP+ => 3-(4-hydroxyphenyl)pyruvate + CO2 + NADPH  (cytosol)
   Genes: BLU29_RS01775

99. protein tyrosine phosphatase
   a [protein]-L-tyrosine phosphate + H2O => phosphate + a [protein]-L-tyrosine  (cytosol)
   Genes: BLU29_RS11215

100. RXN-16454
   a [protein]-L-tyrosine + 2 dioxygen => topaquinone + hydrogen peroxide + H+  (cytosol)

101. amidase
   pyrazinamide + H2O => ammonium + pyrazine-2-carboxylate  (cytosol)
   Genes: (BLU29_RS10695) or (BLU29_RS17000)

102. OsmC family protein
   NADH + H+ + an organic hydroperoxide => an alcohol + NAD+ + H2O  (cytosol)
   Genes: BLU29_RS03355

103. retinyl-palmitate esterase
   all-trans-retinyl palmitate + H2O => a retinol + palmitate + H+  (cytosol)
   Genes: BLU29_RS03870

104. ribonucleoside-diphosphate reductase activity, thioredoxin disulfide as acceptor
   a ribonucleoside diphosphate + a reduced thioredoxin => a 2'-deoxyribonucleoside 5'-diphosphate + an oxidized thioredoxin + H2O  (cytosol)
   Genes: (BLU29_RS03195) or (BLU29_RS03200)

105. holo-[acyl-carrier-protein] synthase
   an apo-AsbD acyl-carrier protein + CoA <=> adenosine 3',5'-bisphosphate + a holo-[AsbD acyl-carrier protein] + H+  (cytosol)
   Genes: (BLU29_RS03985) or (BLU29_RS13965)

106. bifunctional oligoribonuclease/PAP phosphatase NrnA
   adenosine 3',5'-bisphosphate + H2O => phosphate + AMP  (cytosol)
   Genes: BLU29_RS13210

107. holo-[acyl-carrier-protein] synthase
   an apo-[VibB aryl-carrier protein] + CoA <=> a holo-[VibB aryl-carrier protein] + adenosine 3',5'-bisphosphate + H+  (cytosol)
   Genes: (BLU29_RS03985) or (BLU29_RS13965)

108. carboxylic ester hydrolase
   (-)-methyl jasmonate + H2O => (-)-jasmonate + methanol + H+  (cytosol)
   Genes: BLU29_RS03870

109. dihydroneopterin aldolase
   7,8-dihydromonapterin => glycolaldehyde + 6-(hydroxymethyl)-7,8-dihydropterin  (cytosol)
   Genes: BLU29_RS03935

110. 1,4-dihydroxy-2-naphthoate polyprenyltransferase
   an all-trans-polyisoprenyl diphosphate + 1,4-dihydroxy-2-naphthoate + H+ => a 2-demethylmenaquinol + diphosphate + CO2  (cytosol)
   Genes: BLU29_RS17310

111. ATP-dependent RNA helicase HrpA
   wound RNA + ATP + H2O => an unwound RNA + ADP + phosphate + H+  (cytosol)
   Genes: BLU29_RS05285

112. replicative DNA helicase
   ATP + H2O + a supercoiled duplex DNA => ADP + phosphate + H+ + 2 a single stranded DNA  (cytosol)
   Genes: (BLU29_RS04450) or (BLU29_RS16170) or (BLU29_RS12295) or (BLU29_RS03040)

113. exodeoxyribonuclease VII small subunit
   a single stranded DNA + H2O => a ribonucleoside 5'-monophosphate + a single-stranded oligodeoxyribonucleotide  (cytosol)
   Genes: (BLU29_RS17110) or (BLU29_RS09150)

114. DNA primase
   a single stranded DNA + a ribonucleoside triphosphate => ssDNA/pppN(pN)n-1 hybrid + diphosphate  (cytosol)
   Genes: BLU29_RS13610

115. dihydropyrimidinase
   hydantoin + H2O <=> N-carbamoylglycine + H+  (cytosol)
   Genes: (BLU29_RS09565) or (BLU29_RS09550)

116. 23S rRNA (adenine(2503)-C(2))-methyltransferase RlmN
   2 S-adenosyl-L-methionine + adenine2503 in 23S rRNA + 2 a reduced [2Fe-2S] ferredoxin => 5'-deoxyadenosine + S-adenosyl-L-homocysteine + L-methionine + a 2-methyladenine2503 in 23S rRNA + 2 an oxidized [2Fe-2S] ferredoxin  (cytosol)
   Genes: (BLU29_RS07205) or (BLU29_RS02140)

117. 16S rRNA (adenine(1518)-N(6)/adenine(1519)-N(6))- dimethyltransferase RsmA
   4 S-adenosyl-L-methionine + adenine1518/adenine1519 in 16S rRNA => N6-dimethyladenine1518/N6-dimethyladenine1519in 16S rRNA + 4 S-adenosyl-L-homocysteine + 4 H+  (cytosol)
   Genes: BLU29_RS16375

118. 16S rRNA (cytidine(1402)-2'-O)-methyltransferase
   S-adenosyl-L-methionine + a cytidine1402 in 16S rRNA => S-adenosyl-L-homocysteine + a 2'-O-methylcytidine1402 in 16S rRNA + H+  (cytosol)
   Genes: BLU29_RS15965

119. 16S rRNA (cytosine(1402)-N(4))-methyltransferase RsmH
   S-adenosyl-L-methionine + a cytidine1402 in 16S rRNA => S-adenosyl-L-homocysteine + an N4-methylcytidine1402 in 16S rRNA + H+  (cytosol)
   Genes: (BLU29_RS01370) or (BLU29_RS02655)

120. RXN-11811
   H+ + ammonia <=> ammonium  (cytosol)

121. tRNA pseudouridine(55) synthase TruB
   a uridine55 in tRNA => a pseudouridine55 in tRNA  (cytosol)
   Genes: BLU29_RS13215

122. tRNA (cytidine(34)-2'-O)-methyltransferase
   S-adenosyl-L-methionine + a cytidine34 in tRNA => S-adenosyl-L-homocysteine + H+ + a 2'-O-methylcytidine34 in tRNA  (cytosol)
   Genes: BLU29_RS01045

123. tRNA (cytidine(34)-2'-O)-methyltransferase
   S-adenosyl-L-methionine + a 5-carboxymethylaminomethyluridine34 in tRNALeu => a 5-carboxymethylaminomethyl-2'-O-methyluridine34 in tRNALeu + S-adenosyl-L-homocysteine + H+  (cytosol)
   Genes: BLU29_RS01045

124. carboxylic ester hydrolase
   (2-hydroxyphenyl)methyl 1-hydroxy-6-oxocyclohex-2-ene-1-carboxylate + H2O => 1-hydroxy-6-oxocyclohex-2-ene-1-carboxylate + salicyl alcohol + H+  (cytosol)
   Genes: BLU29_RS03870

125. zinc-binding alcohol dehydrogenase
   a secondary alcohol + NAD+ <=> a ketone + NADH + H+  (cytosol)
   Genes: (BLU29_RS14975) or (BLU29_RS10460)

126. NADPH-dependent F420 reductase
   a reduced factor 420 + NADP+ <=> an oxidized factor 420 + NADPH + H+  (cytosol)
   Genes: BLU29_RS03175

127. tRNA (guanosine(37)-N1)-methyltransferase TrmD
   S-adenosyl-L-methionine + a guanine37 in tRNA => H+ + an N1-methylguanine37 in tRNA + S-adenosyl-L-homocysteine  (cytosol)
   Genes: BLU29_RS00430

128. 3-isopropylmalate dehydrogenase
   (2R,3S)-3-isopropylmalate + NAD+ => 4-methyl-2-oxopentanoate + CO2 + NADH  (cytosol)
   Genes: BLU29_RS12685

129. 3-isopropylmalate dehydratase small subunit
   (2R,3S)-3-isopropylmalate <=> (2S)-2-isopropylmalate  (cytosol)
   Genes: (BLU29_RS11285) or (BLU29_RS11290)

130. sialate O-acetylesterase
   N-acetyl-4-O-acetylneuraminate + H2O => N-acetylneuraminate + H+ + acetate  (cytosol)
   Genes: BLU29_RS07655

131. sialate O-acetylesterase
   N-acetyl-9-O-acetylneuraminate + H2O => N-acetylneuraminate + H+ + acetate  (cytosol)
   Genes: BLU29_RS07655

132. phosphatidylglycerophosphatase A
   phosphatidylglycerolphosphate (1-oleoyl, 2-palmitoyl) + H2O => 1-oleoyl-2-palmitoyl-phosphatidylglycerol + phosphate  (cytosol)
   Genes: BLU29_RS17420

133. RXN-13329
   H+ + 2-iminoacetate + H2O => glyoxylate + ammonium  (cytosol)

134. uroporphyrinogen-III C-methyltransferase
   2 S-adenosyl-L-methionine + uroporphyrinogen-III => 2 S-adenosyl-L-homocysteine + precorrin-2 + H+  (cytosol)
   Genes: BLU29_RS07635

135. acetaldehyde dehydrogenase (acetylating)
   isobutanal + CoA + NAD+ <=> isobutanoyl-CoA + H+ + NADH  (cytosol)
   Genes: BLU29_RS09040

136. arylamine N-acetyltransferase
   3-amino-4-hydroxybenzoate + acetyl-CoA => 3-acetylamino-4-hydroxybenzoate + CoA  (cytosol)
   Genes: BLU29_RS06470

137. arylamine N-acetyltransferase
   3-amino-4-hydroxybenzaldehyde + acetyl-CoA => H+ + 3-acetylamino-4-hydroxybenzaldehyde + CoA  (cytosol)
   Genes: BLU29_RS06470

138. nucleoside deaminase
   H+ + an adenine34 in tRNA + H2O => a hypoxanthine 34 in tRNAs + ammonium  (cytosol)
   Genes: (BLU29_RS02025) or (BLU29_RS10055)

139. aconitate hydratase
   citrate <=> D-threo-isocitrate  (cytosol)
   Genes: (BLU29_RS09005) or (BLU29_RS00275)

140. pyruvate kinase
   phosphoenolpyruvate + GDP + H+ => pyruvate + GTP  (cytosol)
   Genes: BLU29_RS04520

141. pyruvate kinase
   phosphoenolpyruvate + dADP + H+ => pyruvate + dATP  (cytosol)
   Genes: BLU29_RS04520

142. RXN-14290
   dATP + 2 hydroxyl radical => 2-hydroxy-dATP + H2O  (cytosol)

143. pyruvate kinase
   phosphoenolpyruvate + dGDP + H+ => pyruvate + dGTP  (cytosol)
   Genes: BLU29_RS04520

144. dGTPase
   H2O + dGTP => H+ + triphosphate + 2'-deoxyguanosine  (cytosol)
   Genes: BLU29_RS00070

145. L-threonine 3-dehydrogenase
   L-threonine + NAD+ => aminoacetone + CO2 + NADH  (cytosol)
   Genes: BLU29_RS00090

146. 4-alpha-glucanotransferase
   maltohexaose + D-glucopyranose <=> maltopentaose + maltose  (cytosol)
   Genes: (BLU29_RS07265) or (BLU29_RS06820)

147. 4-alpha-glucanotransferase
   maltopentaose + D-glucopyranose <=> maltotetraose + maltose  (cytosol)
   Genes: (BLU29_RS07265) or (BLU29_RS06820)

148. N-acetylmuramoyl-L-alanine amidase
   N-acetyl-α-D-muramoyl-L-alanine(1-) + H2O => N-acetyl-D-muramate + L-alanine  (cytosol)
   Genes: (BLU29_RS12390) or (BLU29_RS10020)

149. rxn02265
   preuroporphyrinogen => uroporphyrinogen-I + H2O  (cytosol)

150. uroporphyrinogen decarboxylase
   uroporphyrinogen-I + 4 H+ => coproporphyrinogen I + 4 CO2  (cytosol)
   Genes: BLU29_RS00225

151. amidase
   propionamide + H2O => propanoate + ammonium  (cytosol)
   Genes: (BLU29_RS10695) or (BLU29_RS17000)

152. amidase
   H2O + acetamide => acetate + ammonium  (cytosol)
   Genes: (BLU29_RS10695) or (BLU29_RS17000)

153. RXN-14808
   aldehydo-L-arabinose <=> L-Arabinose  (cytosol)

154. RXN-14904
   α-D-ribofuranose <=> β-D-ribofuranose  (cytosol)

155. ribose pyranase
   β-D-ribofuranose <=> aldehydo-D-ribose  (cytosol)

156. RXN-14882
   aldehydo-D-ribose <=> D-ribofuranose  (cytosol)